AGORA 1.03 Streptococcus oralis Uo5: Glutathione metabolism
Organism: Streptococcus oralis Uo5
3 reactions and 3 genes.

1. Alanyl Aminopeptidase (Cys-Gly) (AMPTASECG), EC 3.4.11.1, 3.4.11.2, 3.4.11.23
   L-cysteinylglycine + H2O → L-cysteine + Glycine  (cytosol)
   Genes: g.3717.peg.140 or g.3717.peg.996

2. Gamma-glutamyltransferase (GGTA)
   L-cysteinylglycine + L-glutamate(1-) → Reduced glutathione + H2O  (cytosol)
   Genes: unknown gene

3. glutathione disulfide reductase (GTHRD)
   2 Reduced glutathione + NADP+ ⇌ Oxidized glutathione + H+ + NADPH  (cytosol)
   Genes: g.3717.peg.1740

Genes: g.3717.peg.140, g.3717.peg.996, g.3717.peg.1740